Peptidoglycan biosynthesis in Microbacterium testaceum (strain StLB037)
Subsystem of Path2Models BMID000000141748, a genome-scale metabolic model of Microbacterium testaceum (strain StLB037). It holds 16 reactions and 19 genes.
The model assigns no subsystems; reactions are grouped by the KEGG pathway of their KEGG reaction, so a group may be only a fragment of its pathway. Arrows are two-way because the pipeline did not curate directions.

reaction | equation | compartment | EC | gene rule | PMID
UDP-N-acetylmuramoyl-L-alanyl-D-glutamyl-meso-2,6-diaminoheptanedioate:D-alanyl-D-alanine ligase(ADP-forming) | H(+) + UDP-N-acetylmuramoyl-L-alanyl-D-glutamyl-6-carboxy-L-lysyl-D-alanyl-D-alanine + ADP + phosphate <=> UDP-N-acetylmuramoyl-L-alanyl-D-gamma-glutamyl-meso-2,6-diaminoheptanedioate(4-) + ATP + D-alanyl-D-alanine | intracellular | 6.3.2.10, 6.3.2.15 | MTES_0107 | -
D-alanine:D-alanine ligase (ADP-forming) | H(+) + D-alanyl-D-alanine + ADP + phosphate <=> 2 D-alanine zwitterion + ATP | intracellular | 6.3.2.4 | MTES_3235 or MetaCyc_GJFH_4860_MONOMER | -
UDP-N-acetylmuramoyl-L-alanyl-D-glutamyl-L-lysine:alanyl-D-alanine ligase (ADP-forming) | H(+) + ADP + UDP-N-acetyl-alpha-D-muramoyl-L-alanyl-gamma-D-glutamyl-L-lysyl-D-alanyl-D-alanine + phosphate <=> ATP + D-alanyl-D-alanine + UDP-N-acetylmuramoyl-L-alanyl-D-gamma-glutamyl-L-lysine(3-) | intracellular | 6.3.2.10 | MTES_0107 | -
UDP-N-acetylmuramoyl-L-alanyl-D-glutamate:L-lysine gamma-ligase (ADP-forming) | H(+) + ADP + UDP-N-acetylmuramoyl-L-alanyl-D-gamma-glutamyl-L-lysine(3-) + phosphate <=> ATP + L-lysinium(1+) + UDP-N-acetylmuramoyl-L-alanyl-D-glutamate(4-) | intracellular | 6.3.2.7 | - | -
UDP-N-acetylmuramoyl-L-alanyl-D-glutamate:(L)-meso-2,6-diaminoheptanedioate gamma-ligase (ADP-forming) | H(+) + UDP-N-acetylmuramoyl-L-alanyl-D-gamma-glutamyl-meso-2,6-diaminoheptanedioate(4-) + ADP + phosphate <=> ATP + meso-2,6-diaminopimelic acid dizwitterion + UDP-N-acetylmuramoyl-L-alanyl-D-glutamate(4-) | intracellular | 6.3.2.13 | MTES_0390 or MetaCyc_GJFH_1699_MONOMER | -
UDP-N-acetylmuramoyl-L-alanine:D-glutamate ligase(ADP-forming) | H(+) + ADP + phosphate + UDP-N-acetylmuramoyl-L-alanyl-D-glutamate(4-) <=> UDP-N-acetylmuramoyl-L-alaninate(3-) + ATP + D-glutamate | intracellular | 6.3.2.9 | MTES_0105 or MetaCyc_GJFH_170_MONOMER | -
UDP-N-acetylmuramate:L-alanine ligase (ADP-forming) | H(+) + UDP-N-acetylmuramoyl-L-alaninate(3-) + ADP + phosphate <=> ATP + L-alanine zwitterion + UDP-N-acetyl-alpha-D-muramate | intracellular | 6.3.2.8 | MTES_0102 or MetaCyc_GJFH_4860_MONOMER | -
UDP-N-acetylmuramate:NADP+ oxidoreductase | H(+) + NADH(2-) + UDP-N-acetyl-3-O-(1-carboxylatovinyl)-alpha-D-glucosamine <=> UDP-N-acetyl-alpha-D-muramate + NAD(+) | intracellular | 1.1.1.158 | MTES_2418 | -
UDP-N-acetylmuramate:NADP+ oxidoreductase | H(+) + UDP-N-acetyl-3-O-(1-carboxylatovinyl)-alpha-D-glucosamine + NADPH <=> NADP(+) + UDP-N-acetyl-alpha-D-muramate | intracellular | 1.1.1.158 | MTES_2418 or MetaCyc_GJFH_3628_MONOMER or MetaCyc_GJFH_4604_MONOMER | -
undecaprenyl-diphosphate phosphohydrolase | H2O + Undecaprenyl diphosphate <=> H(+) + ditrans,octacis-undecaprenyl phosphate + phosphate | intracellular | 3.6.1.27 | MTES_3591 | -
UDPMurAc(oyl-L-Ala-D-gamma-Glu-L-Lys-D-Ala-D-Ala):undecaprenyl-phosphate phospho-N-acetylmuramoyl-pentapeptide-transferase | undecaprenyldiphosphonato-N-acetylmuramoyl-L-alanyl-D-gamma-glutamyl-L-lysyl-D-alanyl-D-alanine + UMP(2-) <=> UDP-N-acetyl-alpha-D-muramoyl-L-alanyl-gamma-D-glutamyl-L-lysyl-D-alanyl-D-alanine + ditrans,octacis-undecaprenyl phosphate | intracellular | 2.7.8.13 | MTES_0106 | -
UDP-N-acetylmuramoyl-L-alanyl-gamma-D-glutamyl-meso-2,6-diaminopimeloyl-D-alanyl-D-alanine:undecaprenyl-phosphate phospho-N-acetylmuramoyl-pentapeptide-transferase | UDP-N-acetylmuramoyl-L-alanyl-D-glutamyl-6-carboxy-L-lysyl-D-alanyl-D-alanine + ditrans,octacis-undecaprenyl phosphate <=> N-acetylmuramoyl-L-alanyl-D-glutamyl-meso-2,6-diaminopimelyl-D-alanyl-D-alanine-diphosphoundecaprenol + UMP(2-) | intracellular | 2.7.8.13 | MTES_0106 or MetaCyc_GJFH_171_MONOMER or MetaCyc_GJFH_643_MONOMER | -
UDP-N-acetyl-D-glucosamine:undecaprenyl-diphospho-N-acetylmuramoyl-L-alanyl-gamma-D-glutamyl-meso-2,6-diaminopimeloyl-D-alanyl-D-alanine 4-beta-N-acetylglucosaminlytransferase | H(+) + N-acetylmuramoyl-L-alanyl-D-glutamyl-meso-2,6-diaminopimelyl-D-alanyl-D-alanine-diphosphoundecaprenyl-N-acetylglucosamine + UDP <=> N-acetylmuramoyl-L-alanyl-D-glutamyl-meso-2,6-diaminopimelyl-D-alanyl-D-alanine-diphosphoundecaprenol + UDP-N-acetyl-alpha-D-glucosamine(2-) | intracellular | 2.4.1.227 | MTES_0103 | -
Phosphoenolpyruvate:UDP-N-acetyl-D-glucosamine 1-carboxyvinyl-transferase | UDP-N-acetyl-alpha-D-glucosamine(2-) + phosphoenolpyruvate <=> UDP-N-acetyl-3-O-(1-carboxylatovinyl)-alpha-D-glucosamine + phosphate | intracellular | 2.5.1.7 | MTES_3232 or MetaCyc_GJFH_4857_MONOMER | -
UDP-N-acetyl-D-glucosamine:N-acetyl-alpha-D-muramyl(oyl-L-Ala-gamma-D-Glu-L-Lys-D-Ala-D-Ala)-diphosphoundecaprenol 4-beta-N-acetylglucosaminlytransferase | H(+) + undecaprenyldiphosphonato-N-acetyl-(N-acetylglucosaminyl)muramoyl-L-alanyl-gamma-D-glutamyl-L-lysyl-D-alanyl-D-alanine + UDP <=> undecaprenyldiphosphonato-N-acetylmuramoyl-L-alanyl-D-gamma-glutamyl-L-lysyl-D-alanyl-D-alanine + UDP-N-acetyl-alpha-D-glucosamine(2-) | intracellular | 2.4.1.227 | MTES_0103 | -
[poly-N-acetyl-D-glucosaminyl-(1->4)-(N-acetyl-D-muramoylpentapeptide)]-diphosphoundecaprenol:[N-acetyl-D-glucosaminyl-(1->4)-N-acetyl-D-muramoylpentapeptide]-diphosphoundecaprenol polysaccharidetransferase | [GlcNAc-(1->4)-Mur2Ac(oyl-L-Ala-g-D-Glu-A2pm-D-Ala-D-Ala)]n-diphosphoundecaprenol + Undecaprenyl diphosphate <=> [GlcNAc-(1->4)-Mur2Ac(oyl-L-Ala-g-D-Glu-A2pm-D-Ala-D-Ala)]n-diphosphoundecaprenol + N-acetylmuramoyl-L-alanyl-D-glutamyl-meso-2,6-diaminopimelyl-D-alanyl-D-alanine-diphosphoundecaprenyl-N-acetylglucosamine | intracellular | 2.4.1.129 | MTES_1490 | -